Path2Models BMID000000141054: Purine metabolism
Organism: Sulfolobus islandicus (strain M.16.27)
54 reactions and 98 genes.
The model assigns no subsystems; reactions are grouped by the KEGG pathway of their KEGG reaction, so a group may be only a fragment of its pathway. Arrows are two-way because the pipeline did not curate directions.

reaction | equation | compartment | EC | gene rule | PMID
MNXR4545_i: ATP:pyruvate 2-O-phosphotransferase | pyruvate + ATP <=> H(+) + ADP + phosphoenolpyruvate | intracellular | 2.7.1.40 | pyk or ndk or ppsA or MetaCyc_GH3D_1334_MONOMER | -
MNXR59149_i: GTP:pyruvate 2-O-phosphotransferase | H(+) + pyruvate + GTP <=> H(+) + GDP(2-) + phosphoenolpyruvate | intracellular | 2.7.1.40 | pyk or ndk | -
MNXR55888_i: 2'-Deoxyguanosine 5'-diphosphate:oxidized-thioredoxin 2'-oxidoreductase | thioredoxin + GDP(2-) <=> thioredoxin disulfide + H2O + dGDP | intracellular | 1.17.4.1 | M1627_RS01430 or M1627_RS06700 or MetaCyc_GH3D_293_MONOMER | -
MNXR55762_i: ATP:dGDP phosphotransferase | H(+) + ATP + dGDP <=> dGTP(3-) + ADP | intracellular | 2.7.4.6 | ndk or pyk or MetaCyc_GH3D_2062_MONOMER | -
MNXR14583_i: Deoxyguanosine 5'-triphosphate:DNA deoxynucleotidyltransferase (DNA-directed) | diphosphate(3-) + DNA <=> dGTP(3-) + DNA | intracellular | 2.7.7.7 | priL or M1627_RS08440 or M1627_RS10690 or M1627_RS03835 | -
MNXR3894_i: 2'-Deoxyguanosine 5'-triphosphate diphosphohydrolase | H2O + dGTP(3-) <=> H(+) + diphosphate(3-) + dGMP(2-) | intracellular | 3.5.4.25, 3.6.1.-, 3.6.1.19, 3.6.1.23, 3.6.1.55, 3.6.1.56 | M1627_RS08960 | -
MNXR55597_i: 5-phosphoribosylamine:diphosphate phospho-alpha-D-ribosyltransferase (glutamate-amidating) | H2O + L-glutamine zwitterion + 5-phosphoribosyl diphosphate <=> diphosphate(3-) + 5-phosphonato-D-ribosylaminium(1-) + L-glutamate | intracellular | 2.4.2.14 | M1627_RS08065 or purF or MetaCyc_GH3D_1676_MONOMER or MetaCyc_GH3D_1675_MONOMER | -
MNXR32727_i: Xanthosine-5'-phosphate:L-glutamine amido-ligase (AMP-forming) | H2O + 5'-xanthylate(2-) + ATP + L-glutamine zwitterion <=> 2 H(+) + diphosphate(3-) + GMP(3-) + AMP + L-glutamate | intracellular | 6.3.4.1, 6.3.5.2 | M1627_RS01190 or M1627_RS11170 or MetaCyc_GH3D_244_MONOMER or MetaCyc_GH3D_1733_MONOMER | -
MNXR55855_i: 5'-Phosphoribosylformylglycinamide:L-glutamine amido-ligase (ADP-forming) | H2O + ATP + L-glutamine zwitterion + N(2)-formyl-N(1)-(5-phospho-D-ribosyl)glycinamide(2-) <=> H(+) + 2-(Formamido)-N1-(5-prime-phosphoribosyl)acetamidine + ADP + L-glutamate + phosphate | intracellular | 6.3.5.3 | purL or purQ or MetaCyc_GH3D_1677_MONOMER or MetaCyc_GH3D_1678_MONOMER | -
MNXR55853_i: 2-(Formamido)-N1-(5-phosphoribosyl)acetamidine cyclo-ligase (ADP-forming) | H(+) + ATP + 2-(Formamido)-N1-(5-prime-phosphoribosyl)acetamidine <=> H(+) + 5-amino-1-(5-phosphonato-D-ribosyl)imidazol-3-ium + ADP + phosphate | intracellular | 6.3.3.1 | purM or MetaCyc_GH3D_2213_MONOMER or MetaCyc_GH3D_1673_MONOMER | -
MNXR590_i: 5-amino-1-(5-phospho-D-ribosyl)imidazole:carbon-dioxide ligase (ADP-forming) | 2 H(+) + 5-carboxylatoamino-1-(5-O-phosphonato-D-ribosyl)imidazole(3-) + ADP + phosphate <=> ATP + 5-amino-1-(5-phosphonato-D-ribosyl)imidazol-3-ium + bicarbonate | intracellular | 6.3.4.18 | M1627_RS06065 | -
MNXR592_i: 1-(5-phospho-D-ribosyl)-5-amino-4-imidazolecarboxylate carboxy-lyase | 2 H(+) + 5-amino-1-(5-phosphonato-D-ribosyl)imidazole-4-carboxylate <=> CO(2) + 5-amino-1-(5-phosphonato-D-ribosyl)imidazol-3-ium | intracellular | 4.1.1.21 | MetaCyc_GH3D_1254_MONOMER or MetaCyc_GH3D_1255_MONOMER or MetaCyc_GH3D_2262_MONOMER | -
MNXR1064_i: ATP:carbamate phosphotransferase | 2 H(+) + carbamoyl phosphate(2-) + ADP <=> CO(2) + NH4(+) + ATP | intracellular | 2.7.2.2 | - | -
MNXR2788_i: Xanthosine-5'-phosphate:ammonia ligase (AMP-forming) | 2 H(+) + diphosphate(3-) + GMP(3-) + AMP <=> NH4(+) + 5'-xanthylate(2-) + ATP | intracellular | 6.3.4.1, 6.3.5.2 | M1627_RS01190 or M1627_RS11170 or MetaCyc_GH3D_244_MONOMER | -
MNXR3896_i: XTP pyrophosphohydrolase | H(+) + diphosphate(3-) + 5'-xanthylate(2-) <=> XTP(3-) + H2O | intracellular | 3.6.1.-, 3.6.1.19 | M1627_RS08960 or MetaCyc_GH3D_1857_MONOMER | -
MNXR3897_i: GTP diphosphohydrolase (diphosphate-forming) | H2O + GTP <=> H(+) + diphosphate(3-) + GMP(3-) | intracellular | 3.5.4.25, 3.6.1.19, 3.6.1.55, 3.6.1.8, 3.6.1.9 | M1627_RS08960 | -
MNXR485_i: ATP diphosphate-lyase (cyclizing; 3',5'-cyclic-AMP-forming) | ATP <=> diphosphate(3-) + 3',5'-cyclic AMP(1-) | intracellular | 4.6.1.1 | cyaB or MetaCyc_GH3D_2040_MONOMER | -
MNXR59150_i: ATP:polynucleotide adenylyltransferase | ATP + A 3'-phosphopolynucleotide <=> diphosphate(3-) + A 3'-phosphopolynucleotide | intracellular | 2.7.7.19, 2.7.7.48, 2.7.7.6 | M1627_RS06810 or M1627_RS07215 or M1627_RS08895 or spt4 or M1627_RS09035 or M1627_RS09660 or M1627_RS09745 or M1627_RS09985 or M1627_RS09990 or rpoA1 or rpoA2 or M1627_RS10730 or M1627_RS10750 or M1627_RS08195 or M1627_RS09665 or M1627_RS09670 | -
MNXR59156_i: GTP:RNA guanylyltransferase (DNA-directed) | A 3'-phosphopolynucleotide + GTP <=> diphosphate(3-) + A 3'-phosphopolynucleotide | intracellular | 2.7.7.48, 2.7.7.6 | M1627_RS06810 or M1627_RS07215 or M1627_RS08895 or spt4 or M1627_RS09035 or M1627_RS09660 or M1627_RS09745 or M1627_RS09985 or M1627_RS09990 or rpoA1 or rpoA2 or M1627_RS10730 or M1627_RS10750 or M1627_RS08195 or M1627_RS09665 or M1627_RS09670 | -
MNXR14582_i: Deoxyadenosine 5'-triphosphate:DNA deoxynucleotidyltransferase (DNA-directed) | diphosphate(3-) + DNA <=> dATP + DNA | intracellular | 2.7.7.7 | priL or M1627_RS08440 or M1627_RS10690 or M1627_RS03835 | -
MNXR55765_i: ATP:dADP phosphotransferase | ATP + dADP <=> dATP + ADP | intracellular | 2.7.4.6 | ndk or pyk or MetaCyc_GH3D_2062_MONOMER | -
MNXR59224_i: dATP:pyruvate 2-O-phosphotransferase | pyruvate + dATP <=> H(+) + dADP + phosphoenolpyruvate | intracellular | 2.7.1.40 | pyk or ndk | -
MNXR55886_i: 2'-Deoxyadenosine 5'-diphosphate:oxidized-thioredoxin 2'-oxidoreductase | thioredoxin + ADP <=> thioredoxin disulfide + H2O + dADP | intracellular | 1.17.4.1 | M1627_RS01430 or M1627_RS06700 | -
MNXR55198_i: ATP:dAMP phosphotransferase | dADP + ADP <=> ATP + dAMP | intracellular | 2.7.4.11, 2.7.4.3 | M1627_RS07475 | -
MNXR59293_i: dGTP:pyruvate 2-O-phosphotransferase | pyruvate + dGTP(3-) <=> H(+) + dGDP + phosphoenolpyruvate | intracellular | 2.7.1.40 | pyk or ndk | -
MNXR4764_i: ATP:sulfate adenylyltransferase | H(+) + ATP + sulfate <=> diphosphate(3-) + adenosine 5'-phosphosulfate | intracellular | 2.7.7.4 | sat or MetaCyc_GH3D_2073_MONOMER or MetaCyc_GH3D_2594_MONOMER | -
MNXR3904_i: Inosine 5'-triphosphate pyrophosphohydrolase | H2O + ITP(3-) <=> H(+) + diphosphate(3-) + IMP(2-) | intracellular | 3.6.1.-, 3.6.1.19, 3.6.1.8 | M1627_RS08960 or MetaCyc_GH3D_1857_MONOMER | -
MNXR54990_i: IMP:L-aspartate ligase (GDP-forming) | H(+) + IMP(2-) + L-aspartate(1-) + GTP <=> 2 H(+) + GDP(2-) + N(6)-(1,2-dicarboxylatoethyl)-AMP(4-) + phosphate | intracellular | 6.3.4.4 | M1627_RS09910 or MetaCyc_GH3D_2049_MONOMER | -
MNXR514_i: N6-(1,2-dicarboxyethyl)AMP AMP-lyase (fumarate-forming) | AMP + fumarate(2-) <=> N(6)-(1,2-dicarboxylatoethyl)-AMP(4-) | intracellular | 4.3.2.2 | purB or MetaCyc_GH3D_2052_MONOMER | -
MNXR55757_i: ATP:GDP phosphotransferase | H(+) + GTP + ADP <=> ATP + GDP(2-) | intracellular | 2.7.4.6, 2.7.4.8 | ndk or pyk | -
MNXR55786_i: GTP phosphohydrolase | H(+) + H2O + GTP <=> H(+) + GDP(2-) + phosphate | intracellular | 3.6.1.15, 3.6.1.3, 3.6.1.5, 3.6.5.-, 3.6.5.1, 3.6.5.2, 3.6.5.3, 3.6.5.4, 3.6.5.5, 3.6.5.6, 3.6.5.n1 | MetaCyc_GH3D_1278_MONOMER | -
MNXR55792_i: 2'-Deoxyinosine-5'-triphosphate pyrophosphohydrolase | dITP + H2O <=> H(+) + diphosphate(3-) + dIMP | intracellular | 3.6.1.-, 3.6.1.19 | M1627_RS08960 or MetaCyc_GH3D_1857_MONOMER | -
MNXR2843_i: GTP diphosphate-lyase (cyclizing; 3',5'-cyclic-GMP-forming) | diphosphate(3-) + 3',5'-cyclic GMP(1-) <=> GTP | intracellular | 4.6.1.1, 4.6.1.2 | cyaB | -
MNXR4421_i: 5-Phospho-D-ribosylamine:glycine ligase (ADP-forming) | H(+) + N(1)-(5-phospho-D-ribosyl)glycinamide(1-) + ADP + phosphate <=> glycine + ATP + 5-phosphonato-D-ribosylaminium(1-) | intracellular | 6.3.4.13 | purD or MetaCyc_GH3D_1674_MONOMER | -
MNXR55861_i: ATP:D-ribose-5-phosphate diphosphotransferase | H(+) + AMP + 5-phosphoribosyl diphosphate <=> ATP + D-ribose 5-phosphate | intracellular | 2.7.6.1 | prs or MetaCyc_GH3D_1279_MONOMER | -
MNXR55844_i: D-Ribose 1,5-phosphomutase | alpha-D-ribose 1-phosphate(2-) <=> D-ribose 5-phosphate | intracellular | 5.4.2.2, 5.4.2.7 | glmM | -
MNXR54983_i: ADP-ribose ribophosphohydrolase | H2O + ADP-D-ribose <=> 2 H(+) + AMP + D-ribose 5-phosphate | intracellular | 3.6.1.-, 3.6.1.13, 3.6.1.21, 3.6.1.53 | M1627_RS14260 | -
MNXR515_i: 1-(5'-Phosphoribosyl)-5-amino-4-(N-succinocarboxamide)-imidazole AMP-lyase | (2S)-2-[5-amino-1-(5-O-phosphonato-beta-D-ribosyl)imidazole-4-carboxamido]succinate <=> 5-amino-1-(5-phospho-D-ribosyl)imidazole-4-carboxamide(2-) + fumarate(2-) | intracellular | 4.3.2.2 | purB or MetaCyc_GH3D_2052_MONOMER | -
MNXR589_i: 5-formaminoimidazole-4-carboxamide-1-beta-D-ribofuranosyl 5'-monophosphate synthetase | ATP + 5-amino-1-(5-phospho-D-ribosyl)imidazole-4-carboxamide(2-) + formate <=> 5-formamido-1-(5-phospho-D-ribosyl)imidazole-4-carboxamide(2-) + ADP + phosphate | intracellular | 6.3.4.- | M1627_RS09915 or M1627_RS09920 or MetaCyc_GH3D_2051_MONOMER | -
MNXR588_i: 10-Formyltetrahydrofolate:5'-phosphoribosyl-5-amino-4-imidazolecarboxamide formyltransferase | 10-formyltetrahydrofolate(2-) + 5-amino-1-(5-phospho-D-ribosyl)imidazole-4-carboxamide(2-) <=> 5-formamido-1-(5-phospho-D-ribosyl)imidazole-4-carboxamide(2-) + (6S)-5,6,7,8-tetrahydrofolate | intracellular | 2.1.2.3 | M1627_RS09915 or M1627_RS09920 or purT | -
MNXR2551_i: 10-Formyltetrahydrofolate:5'-phosphoribosylglycinamide formyltransferase | H(+) + N(2)-formyl-N(1)-(5-phospho-D-ribosyl)glycinamide(2-) + (6S)-5,6,7,8-tetrahydrofolate <=> 10-formyltetrahydrofolate(2-) + N(1)-(5-phospho-D-ribosyl)glycinamide(1-) | intracellular | 2.1.2.2 | purT | -
MNXR4425_i: 1-(5-Phosphoribosyl)-5-amino-4-carboxyimidazole:L-aspartate ligase (ADP-forming) | H(+) + (2S)-2-[5-amino-1-(5-O-phosphonato-beta-D-ribosyl)imidazole-4-carboxamido]succinate + ADP + phosphate <=> ATP + L-aspartate(1-) + 5-amino-1-(5-phosphonato-D-ribosyl)imidazole-4-carboxylate | intracellular | 6.3.2.6 | purC or MetaCyc_GH3D_1680_MONOMER | -
MNXR591_i: 5-carboxyamino-1-(5-phospho-D-ribosyl)imidazole carboxymutase | 5-amino-1-(5-phosphonato-D-ribosyl)imidazole-4-carboxylate <=> 5-carboxylatoamino-1-(5-O-phosphonato-D-ribosyl)imidazole(3-) | intracellular | 5.4.99.18 | purE | -
MNXR883_i: ATP:ADP phosphatransferase | ATP + ADP <=> ATP + ADP | intracellular | 2.4.2.12, 2.7.4.6, 3.6.4.10 | ndk or pyk | -
MNXR479_i: ATP:AMP phosphotransferase | AMP + ATP <=> 2 ADP | intracellular | 2.7.4.3 | M1627_RS07475 or MetaCyc_GH3D_1283_MONOMER or MetaCyc_GH3D_1549_MONOMER | -
MNXR56080_i: Adenosine ribohydrolase | H2O + adenosine <=> adenine + beta-D-ribose | intracellular | 3.2.2.1, 3.2.2.7, 3.2.2.8 | M1627_RS00275 or M1627_RS08590 | -
MNXR56144_i: Inosine ribohydrolase | H2O + inosine <=> hypoxanthine + beta-D-ribose | intracellular | 3.2.2.1, 3.2.2.2, 3.2.2.8 | M1627_RS00275 or M1627_RS08590 | -
MNXR56161_i: Guanosine ribohydrolase | H2O + guanosine <=> guanine + beta-D-ribose | intracellular | 3.2.2.1, 3.2.2.2, 3.2.2.8 | M1627_RS00275 or M1627_RS08590 | -
MNXR56361_i: Xanthosine ribohydrolase | H2O + xanthosine <=> 9H-xanthine + beta-D-ribose | intracellular | 3.2.2.1 | M1627_RS00275 or M1627_RS08590 | -
MNXR4522_i: Adenosine:phosphate alpha-D-ribosyltransferase | adenosine + phosphate <=> adenine + alpha-D-ribose 1-phosphate(2-) | intracellular | 2.4.2.1, 2.4.2.28 | M1627_RS00275 or M1627_RS08590 | -
MNXR55766_i: ATP:IDP phosphotransferase | H(+) + ATP + IDP <=> ITP(3-) + ADP | intracellular | 2.7.4.6 | ndk | -
MNXR55609_i: guanosine 3'-diphosphate 5'-triphosphate 5'-phosphohydrolase | 2 H(+) + guanosine 3',5'-bis(diphosphate) + phosphate <=> H(+) + guanosine 3'-diphosphate 5'-triphosphate + H2O | intracellular | 3.6.1.11, 3.6.1.40 | M1627_RS01895 | -
MNXR55758_i: ATP:dIDP phosphotransferase | dIDP + ATP <=> dITP + ADP | intracellular | 2.7.4.6 | ndk | -
MNXR892_i: ATP phosphohydrolase | H2O + ATP <=> H(+) + ADP + phosphate | intracellular | 3.6.3.6 | M1627_RS14280 or M1627_RS08370 or M1627_RS08380 or M1627_RS08385 or M1627_RS08390 or M1627_RS08395 or M1627_RS08400 or M1627_RS08405 or MetaCyc_GH3D_215_MONOMER or MetaCyc_GH3D_1868_MONOMER or MetaCyc_GH3D_2021_MONOMER or MetaCyc_GH3D_2119_MONOMER or MetaCyc_GH3D_437_MONOMER or MetaCyc_GH3D_466_MONOMER or MetaCyc_GH3D_478_MONOMER or MetaCyc_GH3D_1022_MONOMER or MetaCyc_GH3D_1369_MONOMER or MetaCyc_GH3D_1732_MONOMER or MetaCyc_GH3D_1738_MONOMER or MetaCyc_GH3D_2315_MONOMER | -